Nucleotide salvage pathway in Acinetobacter baumannii IS 116
Subsystem of AGORA2 Acinetobacter baumannii IS 116, a genome-scale metabolic model of Acinetobacter baumannii IS 116, version 2.01. It holds 3 reactions and 2 genes.

reaction | equation | compartment | EC | gene rule | PMID
GUAPRT: Guanine Phosphoribosyltransferase | Guanine + 5-Phospho-alpha-D-ribose 1-diphosphate => GMP + Diphosphate | cytosol | 2.4.2.22, 2.4.2.7, 2.4.2.8 | ACINIS116_RS10585 | -
HXPRT: Hypoxanthine Phosphoribosyltransferase (Hypoxanthine) | Hypoxanthine + 5-Phospho-alpha-D-ribose 1-diphosphate => IMP + Diphosphate | cytosol | 2.4.2.8 | ACINIS116_RS10585 | -
UPPRT: uracil phosphoribosyltransferase | 5-Phospho-alpha-D-ribose 1-diphosphate + uracil => Diphosphate + UMP | cytosol | 2.4.2.9 | ACINIS116_RS19855 and unknown gene | -